Mismatch repair - Dehalococcoides mccartyi CG1
KEGG pathway dmx03430
Organism: Dehalococcoides mccartyi CG1 (Prokaryotes > Bacteria > Chloroflexota > Dehalococcoides)
The steps and any description are KEGG's general ones. This genome's genes are matched to them by orthology.
Class: Genetic Information Processing > Replication and repair

[Genes]
  X792_05605: DNA mismatch repair protein MutS [K03555]
  X792_05480: DNA mismatch repair protein MutL [K03572]
  X792_01145: hypothetical protein [K03657; EC 5.6.2.4]
  X792_05485: ATPase AAA [K03657; EC 5.6.2.4]
  X792_04390: recombination protein RecJ [K07462; EC 3.1.-.-]
  X792_00620: single-stranded DNA-binding protein [K03111]
  X792_04805: single-stranded DNA-binding protein [K03111]
  X792_06870: DNA polymerase III subunit alpha [K02337; EC 2.7.7.7]
  X792_01165: DNA polymerase [K02338; EC 2.7.7.7]
  X792_05645: DNA polymerase III subunit beta [K02338; EC 2.7.7.7]
  X792_02845: DNA polymerase III subunit gamma/tau [K02343; EC 2.7.7.7]
  X792_00240: DNA polymerase III subunit delta [K02340; EC 2.7.7.7]
  X792_02595: DNA polymerase III subunit delta' [K02341; EC 2.7.7.7]
  X792_02905: DNA ligase [K01972; EC 6.5.1.2]
